Citric Acid Cycle in an organism or community that the file does not name
Subsystem of GCF_001406695.1 (pascalaldo/bigg_models_data), a genome-scale metabolic model of an organism or community that the file does not name. It holds 8 reactions and 6 genes.
The model file names no subsystems; reactions are grouped by the subsystem or pathway that their identifiers have in BiGG, VMH, KEGG or MetaCyc, so a group may be only a fragment of its pathway.

1. Fumarase, EC 4.2.1.2
   Fumarate + H2O <=> L-Malate  (cytosol)
   Genes: CLOINNGCF_001406695_16110

2. Malate dehydrogenase, EC 1.1.1.299, 1.1.1.37
   L-Malate + NAD+ <=> H+ + NADH + Oxaloacetate  (cytosol)
   Genes: CLOINNGCF_001406695_02635

3. Citrate synthase, EC 2.3.3.1, 2.3.3.16, 2.3.3.3
   Acetyl-CoA + H2O + Oxaloacetate => Citrate + CoA + H+  (cytosol)
   Genes: CLOINNGCF_001406695_03675 or CLOINNGCF_001406695_18180

4. Aconitate hydratase, EC 4.2.1.3
   Citrate <=> Isocitrate  (cytosol)
   Genes: CLOINNGCF_001406695_18185

5. Aconitase (half-reaction B, Isocitrate hydro-lyase), EC 4.2.1.3
   Cis-Aconitate + H2O <=> Isocitrate  (cytosol)
   Genes: CLOINNGCF_001406695_18185

6. Isocitrate dehydrogenase (NADP), EC 1.1.1.42
   Isocitrate + NADP+ <=> 2-Oxoglutarate + CO2 + NADPH  (cytosol)
   Genes: CLOINNGCF_001406695_18175

7. 2-Oxogluterate dehydrogenase, EC 1.2.1.52, 1.2.4.2, 1.8.1.4, 2.3.1.61
   2-Oxoglutarate + CoA + NAD+ => CO2 + NADH + Succinyl-CoA  (cytosol)

8. Aconitase (half-reaction A, Citrate hydro-lyase), EC 4.2.1.3
   Citrate <=> Cis-Aconitate + H2O  (cytosol)
   Genes: CLOINNGCF_001406695_18185

Genes: CLOINNGCF_001406695_18185, CLOINNGCF_001406695_03675, CLOINNGCF_001406695_18180, CLOINNGCF_001406695_16110, CLOINNGCF_001406695_18175, CLOINNGCF_001406695_02635